# Glycerolipid metabolism - Yersinia pestis Z176003
KEGG pathway ypz00561
Organism: Yersinia pestis Z176003 (Prokaryotes > Bacteria > Enterobacteria > Yersinia)
Derived from the reference map by orthology, which does not show that the pathway is active here.
Class: Metabolism > Lipid metabolism

## Reactions
- sn-Glycerol 3-phosphate => 1-Acyl-sn-glycerol 3-phosphate. sn-Glycerol 3-phosphate + Acyl-CoA <=> 1-Acyl-sn-glycerol 3-phosphate + CoA (R00851, EC 2.3.1.15). Catalysed by glycerol-3-phosphate O-acyltransferase: plsB (YPZ3_0269).
- 1-Acyl-sn-glycerol 3-phosphate => Phosphatidate. Phosphatidate + CoA <=> 1-Acyl-sn-glycerol 3-phosphate + Acyl-CoA (R02241, EC 2.3.1.51). Catalysed by 1-acyl-sn-glycerol-3-phosphate acyltransferase: YPZ3_0629.
- Glycerol => sn-Glycerol 3-phosphate. ATP + Glycerol <=> ADP + sn-Glycerol 3-phosphate (R00847, EC 2.7.1.30). Catalysed by glycerol kinase: glpK (YPZ3_0083), YPZ3_2915.
- Acyl phosphate + sn-Glycerol 3-phosphate => 1-Acyl-sn-glycerol 3-phosphate. Acyl phosphate + sn-Glycerol 3-phosphate <=> 1-Acyl-sn-glycerol 3-phosphate + Orthophosphate (R12241, EC 2.3.1.275). Catalysed by acyl phosphate:glycerol-3-phosphate acyltransferase: YPZ3_0607.
- 1,2-Diacyl-sn-glycerol => Phosphatidate. ATP + 1,2-Diacyl-sn-glycerol <=> ADP + Phosphatidate (R02240, EC 2.7.1.107). Catalysed by diacylglycerol kinase (ATP): dgkA (YPZ3_0270).
- Digalactosyl-diacylglycerol => 1,2-Diacyl-3-beta-D-galactosyl-sn-glycerol. Digalactosyl-diacylglycerol + H2O <=> 1,2-Diacyl-3-beta-D-galactosyl-sn-glycerol + D-Galactose (R04470, EC 3.2.1.22). Catalysed by alpha-galactosidase: YPZ3_1444.
- Glycerone => Glycerone phosphate. Phosphoenolpyruvate + Glycerone <=> Pyruvate + Glycerone phosphate (R01012, EC 2.7.1.121). Catalysed by phosphoenolpyruvate---glycerone phosphotransferase subunit DhaK: YPZ3_2949; phosphoenolpyruvate---glycerone phosphotransferase subunit DhaL: YPZ3_2948.
- D-Glycerate => 2-Phospho-D-glycerate. D-Glycerate + ATP <=> 2-Phospho-D-glycerate + ADP (R08572, EC 2.7.1.165). Catalysed by glycerate 2-kinase: glxK (YPZ3_2185).
- Acyl-[acyl-carrier protein] => Acyl phosphate. Acyl-[acyl-carrier protein] + Orthophosphate <=> Acyl phosphate + Acyl-carrier protein (R12240, EC 2.3.1.274). Catalysed by phosphate acyltransferase: YPZ3_2092.

## Compounds on the reference map, across all species
UDP-glucose; Acyl-CoA; sn-Glycerol 3-phosphate; D-Glucose 1-phosphate; Glycerone phosphate; Glycerol; Fatty acid; Acyl-[acyl-carrier protein]; Glycerone; 3-Phospho-D-glycerate; D-Glycerate; Phosphatidate; Triacylglycerol; D-Glyceraldehyde; 2-Phospho-D-glycerate; 1,2-Diacyl-sn-glycerol; 1-Acyl-sn-glycerol 3-phosphate; 3-Hydroxypropanal; 1-Acylglycerol; Acyl phosphate; Propane-1,3-diol; 1,2-Diacyl-3-beta-D-galactosyl-sn-glycerol; 3-D-Glucosyl-1,2-diacylglycerol; 2-Acyl-3-O-(beta-D-galactosyl)-sn-glycerol; 1,2-Diacyl-3-[3-(alpha-D-N-acetylneuraminyl)-beta-D-galactosyl]-sn-glycerol; 3-beta-D-Galactosyl-sn-glycerol; Digalactosyl-diacylglycerol; Acyl1-monogalactosyl-diacylglycerol; Diglucosyldiacylglycerol; Glycerophosphoglycoglycerolipid; Lipoteichoic acid; 1,2-Diacyl-3-alpha-D-glucosyl-sn-glycerol; alpha-Kojibiosyldiacylglycerol; UDP-6-sulfoquinovose; Sulfoquinovosyldiacylglycerol; Glycerophosphoglycoglycerolipid; Lipoteichoic acid; 1,2-Diacyl-3-O-[beta-D-galactosyl-(1->6)-beta-D-galactosyl]-sn-glycerol

## Related pathways
- Glycolysis / Gluconeogenesis; Fatty acid degradation; Glycerophospholipid metabolism
